Lactobacillus johnsonii strain UMNLJ50 (Tjmoutinho/Lactobacillus), a genome-scale metabolic model of Lactobacillus johnsonii: subsystems with one or two reactions
The model file names no subsystems; reactions are grouped by the subsystem or pathway that their identifiers have in BiGG, VMH, KEGG or MetaCyc, so a group may be only a fragment of its pathway.

1. S-ribosylhomocysteine lyase, EC 4.4.1.21
   S-Ribosylhomocysteine => Homocysteine + 4-5-dihydroxy-2-3-pentanedione  (cytosol)
   Genes: 33959_._339_._peg_._1020
Subsystem: S-adenosyl-L-methionine cycle I

1. ATP:D-fructose-6-phosphate 1-phosphotransferase, EC 2.7.1.11
   ATP + D-fructose-6-phosphate <=> ADP + H+ + D-fructose-1,6-bisphosphate  (cytosol)
   Genes: 33959_._339_._peg_._932 or (33959_._339_._peg_._152 or 33959_._339_._peg_._153)
2. D-fructose-1,6-bisphosphate D-glyceraldehyde-3-phosphate-lyase (glycerone-phosphate-forming), EC 4.1.2.13
   D-fructose-1,6-bisphosphate <=> Glycerone-phosphate + Glyceraldehyde3-phosphate  (cytosol)
   Genes: 33959_._339_._peg_._995
Subsystem: Methane metabolism

1. acetyl-CoA:oxaloacetate C-acetyltransferase [(pro-S)-carboxymethyl-forming, ADP-phosphorylating], EC 2.3.3.8
   ATP + CoA + Citrate <=> ADP + Phosphate + Acetyl-CoA + Oxaloacetate  (cytosol)
   Genes: 33959_._339_._peg_._539
2. (S)-malate hydro-lyase (fumarate-forming), EC 4.2.1.2
   L-Malate <=> H2O + Fumarate  (cytosol)
   Genes: 33959_._339_._peg_._1183
Subsystem: Citrate cycle (TCA cycle)

1. diphosphate phosphohydrolase, EC 3.6.1.1
   H2O + PPi => 2 Phosphate + H+  (cytosol)
   Genes: 33959_._339_._peg_._1541
Subsystem: (aminomethyl)phosphonate degradation

1. N-Acetyl-beta-alanine amidohydrolase, EC 3.5.1.21
   H2O + N-Acetyl-beta-alanine <=> Acetate + beta-Alanine  (cytosol)
   Genes: 33959_._339_._peg_._762
Subsystem: beta-Alanine metabolism

1. CTP:ethanolamine-phosphate cytidylyltransferase, EC 2.7.7.14
   CTP + Ciliatine <=> PPi + H+ + CMPciliatine  (cytosol)
   Genes: 33959_._339_._peg_._1566
Subsystem: Phosphonate and phosphinate metabolism

1. galactarate hydro-lyase (5-dehydro-4-deoxy-D-glucarate-forming), EC 4.2.1.42
   D-Mucic acid => H2O + 5-Dehydro-4-deoxy-D-glucarate  (cytosol)
   Genes: 33959_._339_._peg_._1481
2. rxn07493, EC 2.7.7.-, 2.7.7.69
   Phosphate + H+ + GDP-L-galactose <=> GDP + L-Galactose 1-phosphate  (cytosol)
   Genes: 33959_._339_._peg_._902
Subsystem: Ascorbate and aldarate metabolism

1. ATP:acetate phosphotransferase, EC 2.7.2.1, 2.7.2.15
   ATP + Acetate <=> ADP + Acetylphosphate  (cytosol)
   Genes: 33959_._339_._peg_._1667 or 33959_._339_._peg_._538
2. acetyl-CoA:phosphate acetyltransferase, EC 2.3.1.8
   Phosphate + Acetyl-CoA <=> CoA + Acetylphosphate  (cytosol)
   Genes: 33959_._339_._peg_._510
Subsystem: Taurine and hypotaurine metabolism

1. N-(D-1-carboxyethyl)-beta-alanine:NAD+ oxidoreductase (beta-alanine-forming), EC 1.5.1.26
   H2O + NAD + beta-Alanopine <=> NADH + Pyruvate + H+ + beta-Alanine  (cytosol)
   Genes: 33959_._339_._peg_._1650
Subsystem: pyruvate fermentation to opines

1. acetaldehyde:NAD+ oxidoreductase (CoA-acetylating), EC 1.2.1.10
   NAD + CoA + Acetaldehyde <=> NADH + Acetyl-CoA + H+  (cytosol)
   Genes: 33959_._339_._peg_._648
2. L-phenylalanine carboxy-lyase (phenylethylamine-forming), EC 4.1.1.28, 4.1.1.53
   L-Phenylalanine + H+ => CO2 + Phenethylamine  (cytosol)
   Genes: 33959_._339_._peg_._1119
Subsystem: Phenylalanine metabolism

1. Acetyl-CoA:acetyl-CoA C-acetyltransferase, EC 2.3.1.9
   2 Acetyl-CoA <=> CoA + Acetoacetyl-CoA  (cytosol)
   Genes: 33959_._339_._peg_._295 or 33959_._339_._peg_._295
2. primary_alcohol:NAD+ oxidoreductase, EC 1.1.1.1, 1.1.1.71
   NAD + 1-Alcohol <=> NADH + H+ + RCHO  (cytosol)
   Genes: 33959_._339_._peg_._648
Subsystem: Fatty Acid Degradation

1. L-Citrulline N5-carbamoyldihydrolase, EC 3.5.1.20
   H2O + 2 H+ + Citrulline <=> CO2 + NH3 + Ornithine  (cytosol)
   Genes: 33959_._339_._peg_._1191 or 33959_._339_._peg_._831
Subsystem: L-proline biosynthesis II (from arginine)

1. UDP-N-acetyl-D-mannosamine:N-acetyl-beta-D-glucosaminyldiphosphoundecaprenol beta-1,4-N-acetylmannosaminyltransferase, EC 2.4.1.187
   UDP-N-acetyl-D-mannosamine + Undecaprenyl diphospho N-acetyl-glucosamine <=> UDP + N-Acetyl-beta-D-mannosaminyl-1,4-N-acetyl-D- glucosaminyldiphosphoundecaprenol  (cytosol)
   Genes: 33959_._339_._peg_._1854
Subsystem: poly(ribitol phosphate) wall teichoic acid biosynthesis I (B. subtilis)

1. rxn07312, EC 2.1.1.41
   S-Adenosyl-L-methionine + Cycloartenol <=> S-Adenosyl-homocysteine + H+ + 24-Methylenecycloartanol  (cytosol)
   Genes: 33959_._339_._peg_._1649
2. S-Adenosyl-L-methionine:zymosterol C-methyltransferase, EC 2.1.1.41
   S-Adenosyl-L-methionine + Zymosterol <=> S-Adenosyl-homocysteine + H+ + Fecosterol  (cytosol)
   Genes: 33959_._339_._peg_._1649
Subsystem: Steroid biosynthesis

1. sucrose:sucrose 1'-beta-D-fructosyltransferase, EC 2.4.1.99
   2 Sucrose <=> D-Glucose + 1F-beta-D-Fructosylsucrose  (cytosol)
   Genes: 33959_._339_._peg_._1851
Subsystem: fructan biosynthesis

1. glycerol transport in/out via diffusion reversible
   Glycerol [cytosol] <=> Glycerol [extracellular]
   Genes: 33959_._339_._peg_._976
Subsystem: glycerol degradation I

1. ATP:3'-dephospho-CoA 5-triphosphoribosyltransferase, EC 2.4.2.52, 2.7.8.25
   ATP + Dephospho-CoA <=> Adenine + 2'-(5''-triphosphoribosyl)-3'-dephospho-CoA  (cytosol)
   Genes: 33959_._339_._peg_._1447
Subsystem: citrate lyase activation

1. ATP:1D-myo-inositol-1,3,4,6-tetrakisphosphate 5-phosphotransferase, EC 2.7.1.140
   ATP + Inositol 1,3,4,6-tetrakisphosphate <=> ADP + Inositol 1,3,4,5,6-pentakisphosphate  (cytosol)
   Genes: 33959_._339_._peg_._728
Subsystem: Inositol phosphate metabolism

1. rxn03762, EC 2.5.1.66
   L-Arginine + Glyceraldehyde3-phosphate <=> Phosphate + H+ + L-N2-(2-Carboxyethyl)arginine  (cytosol)
   Genes: 33959_._339_._peg_._53
Subsystem: Clavulanic acid biosynthesis

1. ATP:riboflavin 5'-phosphotransferase, EC 2.7.1.26
   ATP + Riboflavin <=> ADP + FMN + H+  (cytosol)
   Genes: 33959_._339_._peg_._1257 and 33959_._339_._peg_._1257
2. ATP:FMN adenylyltransferase, EC 2.7.7.2
   ATP + FMN => PPi + FAD  (cytosol)
   Genes: 33959_._339_._peg_._1257 and 33959_._339_._peg_._1257
Subsystem: Riboflavin metabolism

1. Sedoheptulose 1,7-bisphosphate D-glyceraldehyde-3-phosphate-lyase, EC 4.1.2.-, 4.1.2.13
   Sedoheptulose 1,7-bisphosphate <=> Glycerone-phosphate + D-Erythrose4-phosphate  (cytosol)
   Genes: 33959_._339_._peg_._995
2. D-fructose-6-phosphate D-erythrose-4-phosphate-lyase (adding phosphate; acetyl-phosphate-forming), EC 4.1.2.22
   Phosphate + D-fructose-6-phosphate => H2O + Acetylphosphate + D-Erythrose4-phosphate  (cytosol)
   Genes: 33959_._339_._peg_._1455
Subsystem: Carbon fixation in photosynthetic organisms

1. acetyl-CoA:acetoacetyl-CoA C-acetyltransferase (thioester-hydrolysing, carboxymethyl-forming), EC 2.3.3.10, 4.1.3.5
   H2O + Acetyl-CoA + Acetoacetyl-CoA => CoA + H+ + HMG-CoA  (cytosol)
   Genes: 33959_._339_._peg_._293
Subsystem: Synthesis and degradation of ketone bodies

1. rxn07261, EC 2.7.8.1
   CMP + 2 H+ + Plasmenylethanolamine <=> CDPethanolamine + 1-Alkenyl-2-acylglycerol  (cytosol)
   Genes: 33959_._339_._peg_._1407
2. CDPethanolamine:1-alkyl-2-acylglycerol ethanolaminephosphotransferase, EC 2.7.8.1
   CDPethanolamine + 1-Alkyl-2-acylglycerol <=> CMP + 2 H+ + 1-Alkyl-2-acylglycerophosphoethanolamine  (cytosol)
   Genes: 33959_._339_._peg_._1407
Subsystem: Ether lipid metabolism

1. UDP galactose:undecaprenyl-phosphate galactose phosphotransferase, EC 2.7.8.6
   UDP-galactose + Undecaprenylphosphate <=> UMP + alpha-D-Galactosyl-diphosphoundecaprenol  (cytosol)
   Genes: 33959_._339_._peg_._487
Subsystem: succinoglycan biosynthesis

1. 6-Amino-2-oxohexanoate cyclation
   2-Oxo-6-aminocaproate => H2O + H+ + delta1-Piperideine-2-carboxylate  (cytosol)
Subsystem: Lysine degradation

1. trans-3-Chloro-2-propene-1-ol:NAD+ oxidoreductase, EC 1.1.1.1
   NAD + trans-3-Chloro-2-propene-1-ol <=> NADH + H+ + 3-Chloroallyl aldehyde  (cytosol)
   Genes: 33959_._339_._peg_._648
2. cis-3-Chloro-2-propene-1-ol:NAD+ oxidoreductase, EC 1.1.1.1
   NAD + cis-3-Chloro-2-propene-1-ol <=> NADH + H+ + cis-3-Chloroallyl aldehyde  (cytosol)
   Genes: 33959_._339_._peg_._648
Subsystem: Chloroalkane and chloroalkene degradation

1. S-Adenosyl-L-methionine:5,7,4'-trihydroxyflavone 4'-O-methyltransferase, EC 2.1.1.75
   S-Adenosyl-L-methionine + Apigenin <=> S-Adenosyl-homocysteine + H+ + Acacetin  (cytosol)
   Genes: 33959_._339_._peg_._1238
Subsystem: Flavone and flavonol biosynthesis

1. (R)-Acetoin racemase, EC 5.1.2.4
   ACTN <=> (S)-Acetoin  (cytosol)
   Genes: 33959_._339_._peg_._1207
Subsystem: Butanoate metabolism

1. Farnesyl diphosphate:Isopentenyl diphosphate farnesyl cistransferase, EC 2.5.1.-
   Isopentenyldiphosphate + Farnesyldiphosphate => PPi + H+ + trans,trans,cis-Geranylgeranyl diphosphate  (cytosol)
   Genes: 33959_._339_._peg_._1245
Subsystem: rubber biosynthesis

1. nitrite:NADP+ oxidoreductase, EC 1.7.1.2, 1.7.1.3
   H2O + NADP + Nitrite <=> NADPH + H+ + Nitrate  (cytosol)
   Genes: 33959_._339_._peg_._343
Subsystem: Nitrogen metabolism

1. dimethylallyl-diphosphate:leachianone-G 2''-dimethylallyltransferase, EC 2.5.1.71
   DMAPP + Leachianone G <=> PPi + H+ + Sophoraflavanone G  (cytosol)
   Genes: 33959_._339_._peg_._301
Subsystem: sophoraflavanone G biosynthesis

1. (2-naphthyl)methanol:NAD+ oxidoreductase, EC 1.1.1.1
   NAD + (2-Naphthyl)methanol <=> NADH + H+ + 2-Naphthaldehyde  (cytosol)
   Genes: 33959_._339_._peg_._648
2. 1-hydroxymethylnaphthalene:NAD+ oxidoreductase, EC 1.1.1.1
   NAD + 1-Naphthalenemethanol <=> NADH + H+ + 1-Naphthaldehyde  (cytosol)
   Genes: 33959_._339_._peg_._648
Subsystem: Naphthalene degradation

1. rxn11040, EC 1.1.1.343, 1.1.1.44
   NAD + 6-Phospho-D-gluconate <=> NADH + CO2 + D-Ribulose5-phosphate  (cytosol)
   Genes: 33959_._339_._peg_._117
Subsystem: heterolactic fermentation

1. F(1)-ATPase, EC 3.6.3.14, 7.1.2.2
   ADP [cytosol] + Phosphate [cytosol] + 4 H+ [extracellular] <=> H2O [cytosol] + ATP [cytosol] + 3 H+ [cytosol]
   Genes: 33959_._339_._peg_._1439 and 33959_._339_._peg_._1440 and 33959_._339_._peg_._1441 and 33959_._339_._peg_._1442
Subsystem: ATP biosynthesis

1. alanine racemase, EC 5.1.1.1
   L-Alanine <=> D-Alanine  (cytosol)
   Genes: 33959_._339_._peg_._611 or 33959_._339_._peg_._1913
2. D-AlanineD-Alanine ligase (ADP-forming), EC 6.3.2.4
   ATP + 2 D-Alanine => ADP + Phosphate + H+ + Ala-Ala  (cytosol)
Subsystem: D-Alanine metabolism

1. CTP:3-deoxy-D-manno-octulosonate cytidylyltransferase, EC 2.7.7.38
   CTP + KDO => PPi + H+ + CMP-KDO  (cytosol)
   Genes: 33959_._339_._peg_._1246
Subsystem: Lipopolysaccharide biosynthesis

1. D-lactate dehydrogenase, EC 1.1.-.-, 1.1.2.4, 1.1.5.-
   D-Lactate + Ubiquinone-8 => Pyruvate + Ubiquinol-8  (cytosol)
   Genes: 33959_._339_._peg_._839
Subsystem: superpathway of methylglyoxal degradation

1. dihydronicotinamide adenine dinucleotide-coenzyme Q reductase, EC 1.6.5.2, 1.6.5.3, 1.6.5.9
   NADH + H+ + Ubiquinone-8 => NAD + Ubiquinol-8  (cytosol)
   Genes: 33959_._339_._peg_._1114
Subsystem: aerobic respiration I (cytochrome c)

1. 2'-hydroxybiphenyl-2-sulfinate sulfohydrolase, EC 3.13.1.3
   H2O + 2'-Hydroxybiphenyl-2-sulfinate <=> Sulfite + 2-Biphenylol  (cytosol)
   Genes: 33959_._339_._peg_._40
Subsystem: dibenzothiophene desulfurization

1. 3-Ketolactose galactohydrolase, EC 3.2.1.23
   H2O + 3-Ketolactose <=> beta-D-Glucose + 3-Keto-beta-D-galactose  (cytosol)
   Genes: 33959_._339_._peg_._1013 or 33959_._339_._peg_._679 or 33959_._339_._peg_._7
Subsystem: lactose degradation II

1. violaxanthin-neoxanthin isomerase (epoxide-opening), EC 5.3.99.9
   Violaxanthin <=> Neoxanthin  (cytosol)
   Genes: 33959_._339_._peg_._419 or 33959_._339_._peg_._708
2. violaxanthin-neoxanthin isomerase (epoxide-opening), EC 5.3.99.9
   9'-cis-Neoxanthin <=> 9-cis-Violaxanthin  (cytosol)
   Genes: 33959_._339_._peg_._419 or 33959_._339_._peg_._708
Subsystem: Carotenoid biosynthesis

1. (Z)-phenylacetaldehyde-oxime hydro-lyase, EC 4.99.1.7
   (Z)-Phenylacetaldehyde oxime <=> H2O + Benzyl cyanide  (cytosol)
   Genes: 33959_._339_._peg_._611
Subsystem: Cyanoamino acid metabolism

1. geranylgeranyl-diphosphate:isopentenyl-diphosphate transtransferase, EC 2.5.1.81
   Isopentenyldiphosphate + Geranylgeranyl diphosphate => PPi + H+ + pendp  (cytosol)
   Genes: 33959_._339_._peg_._381
Subsystem: ophiobolin F biosynthesis

1. Trichloroethanol:NAD+ oxidoreductase, EC 1.1.1.1
   NADH + H+ + Chloral hydrate <=> H2O + NAD + Trichloroethanol  (cytosol)
   Genes: 33959_._339_._peg_._648
Subsystem: Metabolism of xenobiotics by cytochrome P450

1. CMP-N-acetylneuraminate:alpha-N-acetylneuraminyl-2,3-beta-D-galactoside alpha-2,8-N-acetylneuraminyltransferase, EC 2.4.99.8
   CMP-N-acetylneuraminate + GM3 <=> CMP + H+ + GD3  (cytosol)
   Genes: 33959_._339_._peg_._1323
2. D-Galactosyl-N-acetyl-D-galactosaminyl-(N-acetylneuraminyl)-D- galactosyl-D-glucosylceramide galactohydrolase, EC 3.2.1.23
   H2O + GM1 <=> Galactose + GM2  (cytosol)
   Genes: 33959_._339_._peg_._1013 or 33959_._339_._peg_._679 or 33959_._339_._peg_._7
Subsystem: Glycosphingolipid biosynthesis - ganglio series

1. 4-Carboxymuconolactone carboxy-lyase, EC 4.1.1.44
   H+ + 4-Carboxymuconolactone => CO2 + 3-oxoadipate-enol-lactone  (cytosol)
   Genes: 33959_._339_._peg_._646
2. 4-hydroxybenzoate,NADH:oxygen oxidoreductase (1-hydroxylating, decarboxylating), EC 1.14.13.64
   H2O + NAD + CO2 + Quinol => NADH + O2 + 2 H+ + 4-Hydroxybenzoate  (cytosol)
Subsystem: Benzoate degradation

1. Glycerol:NAD+ oxidoreductase, EC 1.1.1.-, 1.1.1.1, 1.1.1.21
   NAD + Glycerol <=> NADH + H+ + D-Glyceraldehyde  (cytosol)
   Genes: 33959_._339_._peg_._648
Subsystem: Glycerolipid metabolism

1. 5'-deoxy-5-fluorocytidine aminohydrolase, EC 3.5.4.5
   H2O + H+ + 5'-Deoxy-5-fluorocytidine <=> NH3 + Doxifluridine  (cytosol)
   Genes: 33959_._339_._peg_._1102 or 33959_._339_._peg_._1326
Subsystem: Drug metabolism - other enzymes

1. methyloxaloacetate carboxy-lyase (2-oxobutanoate-forming), EC 4.1.1.3
   CO2 + 2-Oxobutyrate <=> H+ + Methyloxaloacetate  (cytosol)
   Genes: 33959_._339_._peg_._1743
Subsystem: C5-Branched dibasic acid metabolism

1. ATP:Sedoheptulose 7-phosphate 1-phosphotransferase, EC 2.7.1.11
   ATP + Sedoheptulose7-phosphate <=> ADP + H+ + Sedoheptulose 1,7-bisphosphate  (cytosol)
   Genes: 33959_._339_._peg_._932 or (33959_._339_._peg_._152 or 33959_._339_._peg_._153)
Subsystem: sedoheptulose bisphosphate bypass

1. hydroxypyruvate carboxy-lyase (glycolaldehyde-forming), EC 4.1.1.40
   H+ + Hydroxypyruvate <=> CO2 + Glycolaldehyde  (cytosol)
   Genes: 33959_._339_._peg_._646
Subsystem: Glyoxylate and dicarboxylate metabolism

1. D-glucose-6-phosphate:NADP+ 1-oxidoreductase, EC 1.1.1.363, 1.1.1.49
   NADP + D-glucose-6-phosphate <=> NADPH + H+ + 6-phospho-D-glucono-1-5-lactone  (cytosol)
   Genes: 33959_._339_._peg_._317
Subsystem: pentose phosphate pathway (oxidative branch) I

1. 7,8-dihydropteroate:L-glutamate ligase (ADP-forming), EC 6.3.2.12, 6.3.2.17
   ATP + L-Glutamate + Dihydropteroate => ADP + Phosphate + H+ + Dihydrofolate  (cytosol)
   Genes: 33959_._339_._peg_._1419 and 33959_._339_._peg_._1419
2. Tetrahydrofolate:L-glutamate gamma-ligase (ADP-forming), EC 6.3.2.17
   ATP + L-Glutamate + Tetrahydrofolate => ADP + Phosphate + H+ + THF-L-glutamate  (cytosol)
   Genes: 33959_._339_._peg_._1419 and 33959_._339_._peg_._1419
Subsystem: Folate biosynthesis

1. D-Arabinonate hydro-lyase, EC 4.2.1.5
   D-Arabinonate <=> H2O + 2-Dehydro-3-deoxy-D-xylonate  (cytosol)
   Genes: 33959_._339_._peg_._272
Subsystem: superpathway of pentose and pentitol degradation

1. S-adenosyl-L-methionine:N,N-dimethylglycine N-methyltransferase, EC 2.1.1.-, 2.1.1.157, 2.1.1.161
   S-Adenosyl-homocysteine + H+ + BET => S-Adenosyl-L-methionine + Dimethylglycine  (cytosol)
2. S-adenosyl-L-methionine:sarcosine N-methyltransferase, EC 2.1.1.-, 2.1.1.156, 2.1.1.157
   S-Adenosyl-homocysteine + H+ + Dimethylglycine => S-Adenosyl-L-methionine + Sarcosine  (cytosol)
Subsystem: glycine betaine biosynthesis IV (from glycine)

1. stearate-[acyl-carrier-protein] ligase, EC 6.2.1.20
   ATP + ocdca + ACP => PPi + AMP + 2 H+ + Octadecanoyl-ACP  (cytosol)
Subsystem: heptadecane biosynthesis

1. (S)-3-methyl-2-oxopentanoate:NAD+ 2-oxidoreductase (CoA-methylbutanoylating), EC 1.2.1.-, 1.2.1.25
   NAD + CoA + 3MOP => NADH + CO2 + 2-Methylbutyryl-CoA  (cytosol)
Subsystem: L-isoleucine degradation I

1. 4-methyl-2-oxopentanoate:NAD+ oxidoreductase (CoA-mehtylpropanoylating), EC 1.2.1.25
   NAD + CoA + 4MOP => NADH + CO2 + Isovaleryl-CoA  (cytosol)
Subsystem: L-leucine degradation I

1. 1,4-dihydroxy-2-naphthoate octaprenyltransferase, EC 2.5.1.74
   1-4-Dihydroxy-2-naphthoate + Farnesylfarnesylgeraniol => CO2 + PPi + 2-Demethylmenaquinol 8  (cytosol)
2. S-adenosylmethione:2-demthylmenaquinole methyltransferase (menaquinone 8), EC 2.1.1.163
   S-Adenosyl-L-methionine + 2-Demethylmenaquinol 8 => S-Adenosyl-homocysteine + H+ + Menaquinol 8  (cytosol)
Subsystem: superpathway of chorismate metabolism

1. FabH, EC 2.3.1.180
   CoA + CO2 + Acetoacetyl-ACP => Acetyl-CoA + Malonyl-acyl-carrierprotein-  (cytosol)
Subsystem: Fatty acid biosynthesis

1. UDP-N-acetyl-D-glucosamine:undecaprenyl-phosphate N-acetyl-D-glucosamine phosphotransferase, EC 2.7.8.33
   UDP-N-acetylglucosamine + Undecaprenylphosphate => UMP + Undecaprenyl diphospho N-acetyl-glucosamine  (cytosol)
Subsystem: enterobacterial common antigen biosynthesis